bin66.mdl (vicru93/Community-scale-metabolic-modelling-in-AD): Valine, leucine and isoleucine degradation
Organism: an organism or community that the file does not name
3 reactions and 2 genes.
The model file names no subsystems; reactions are grouped by the subsystem or pathway that their identifiers have in BiGG, VMH, KEGG or MetaCyc, so a group may be only a fragment of its pathway.

- 2-Oxoglutarate + L-Isoleucine ⇌ L-Glutamate + 3MOP in the cytosol. L-Isoleucine:2-oxoglutarate aminotransferase (EC 2.6.1.42), encoded by A12_bin66_Anotacion_Arquea.CDS.1279_mRNA and A12_bin66_Anotacion_Arquea.CDS.1279.
- 2-Oxoglutarate + L-Valine ⇌ L-Glutamate + 3-Methyl-2-oxobutanoate in the cytosol. L-Valine:2-oxoglutarate aminotransferase (EC 2.6.1.42, 2.6.1.6), encoded by A12_bin66_Anotacion_Arquea.CDS.1279_mRNA and A12_bin66_Anotacion_Arquea.CDS.1279.
- 2-Oxoglutarate + L-Leucine ⇌ L-Glutamate + 4MOP in the cytosol. L-Leucine:2-oxoglutarate aminotransferase (EC 2.6.1.42, 2.6.1.67, 2.6.1.6), encoded by A12_bin66_Anotacion_Arquea.CDS.1279_mRNA and A12_bin66_Anotacion_Arquea.CDS.1279.